Aflatoxin biosynthesis in Mycobacterium tuberculosis (strain KZN 1435 / MDR)
Subsystem of Path2Models BMID000000140450, a genome-scale metabolic model of Mycobacterium tuberculosis (strain KZN 1435 / MDR). It holds 1 reaction and 3 genes.
The model assigns no subsystems; reactions are grouped by the KEGG pathway of their KEGG reaction, so a group may be only a fragment of its pathway. Arrows are two-way because the pipeline did not curate directions.

- H(+) + malonyl-CoA(5-) + ADP + phosphate ⇌ acetyl-CoA(4-) + ATP + bicarbonate in the intracellular. Acetyl-CoA:carbon-dioxide ligase (ADP-forming) (EC 6.4.1.2), encoded by TBMG_03085 or TBMG_01470 or TBMG_03333.

Genes: TBMG_03085, TBMG_01470, TBMG_03333